One subsystem of Helicobacter_pylori_oki673_SEED_model (emmamglass/reconstructor), a genome-scale metabolic model of Helicobacter pylori oki673: 19 reactions and 4 genes.
The model file names no subsystems; reactions are grouped by the subsystem or pathway that their identifiers have in BiGG, VMH, KEGG or MetaCyc, so a group may be only a fragment of its pathway.

1. Dodecanoyl acyl carrier protein malonyl CoA C acyltransferasedecarboxylating oxoacyl and enoyl reducing, EC 1.3.1.9, 2.3.1.86
   NADH + 2 H+ + (2E)-Dodecenoyl-[acp] => NAD + Dodecanoyl-ACP  (cytosol_0)
   Genes: fig|1382925.3.peg.218

2. dodecanoyl acyl carrier protein malonyl acyl carrier protein C acyltransferase decarboxylating, EC 2.3.1.179, 2.3.1.180, 2.3.1.41
   Dodecanoyl-ACP + Malonyl-acyl-carrierprotein- => CO2 + 3-oxotetradecanoyl-acp + ACP  (cytosol_0)
   Genes: fig|1382925.3.peg.225 and fig|1382925.3.peg.582

3. 3R 3 Hydroxytetradecanoyl acyl carrier protein NADP plus oxidoreductase, EC 1.1.1.100, 2.3.1.85, 2.3.1.86
   3-oxotetradecanoyl-acp + NADPH => NADP + HMA  (cytosol_0)
   Genes: unknown gene

4. Acyl carrier protein acetyltransferase
   CoA + H+ + hexadecanoyl-acp <=> Palmitoyl-CoA + ACP  (cytosol_0)
   Genes: fig|1382925.3.peg.107

5. Malonyl CoA acyl carrier protein S malonyltransferase, EC 2.3.1.39, 2.3.1.85, 2.3.1.86
   H+ + Malonyl-CoA + ACP <=> CoA + Malonyl-acyl-carrierprotein-  (cytosol_0)
   Genes: fig|1382925.3.peg.107

6. butyryl acyl carrier protein malonyl acyl carrier protein C acyltransferase decarboxylating, EC 2.3.1.179, 2.3.1.180, 2.3.1.41
   Butyryl-ACP + Malonyl-acyl-carrierprotein- => CO2 + 3-Oxohexanoyl-[acp] + ACP  (cytosol_0)
   Genes: fig|1382925.3.peg.225 and fig|1382925.3.peg.582

7. acetyl-CoA:[acyl-carrier-protein] S-acetyltransferase, EC 2.3.1.179, 2.3.1.180, 2.3.1.38
   Acetyl-CoA + ACP <=> CoA + Acetyl-ACP  (cytosol_0)
   Genes: fig|1382925.3.peg.582 and fig|1382925.3.peg.225

8. Acyl acyl carrier protein malonyl acyl carrier protein C acyltransferase decarboxylating, EC 2.3.1.179, 2.3.1.180, 2.3.1.41
   Malonyl-acyl-carrierprotein- + Acetyl-ACP => CO2 + Acetoacetyl-ACP + ACP  (cytosol_0)
   Genes: fig|1382925.3.peg.225 and fig|1382925.3.peg.582

9. hexanoyl acyl carrier protein malonyl acyl carrier protein C acyltransferase decarboxylating, EC 2.3.1.179, 2.3.1.180, 2.3.1.41
   H+ + Hexanoyl-ACP + Malonyl-acyl-carrierprotein- => CO2 + 3-oxooctanoyl-acp + ACP  (cytosol_0)
   Genes: fig|1382925.3.peg.225 and fig|1382925.3.peg.582

10. Decanoyl acyl carrier protein malonyl acyl carrier protein C acyltransferase decarboxylating, EC 2.3.1.179, 2.3.1.180, 2.3.1.41
   Decanoyl-ACP + Malonyl-acyl-carrierprotein- => CO2 + 3-oxododecanoyl-acp + ACP  (cytosol_0)
   Genes: fig|1382925.3.peg.225 and fig|1382925.3.peg.582

11. Tetradecanoyl acyl carrier protein malonyl acyl carrier protein C acyltransferase decarboxylating, EC 2.3.1.179, 2.3.1.180, 2.3.1.41
   Myristoyl-ACP + Malonyl-acyl-carrierprotein- => CO2 + 3-oxohexadecanoyl-acp + ACP  (cytosol_0)
   Genes: fig|1382925.3.peg.225 and fig|1382925.3.peg.582

12. Octanoyl acyl carrier protein malonyl acyl carrier protein C acyltransferase decarboxylating, EC 2.3.1.179, 2.3.1.180, 2.3.1.41
   Octanoyl-ACP + Malonyl-acyl-carrierprotein- => CO2 + 3-oxodecanoyl-acp + ACP  (cytosol_0)
   Genes: fig|1382925.3.peg.582 and fig|1382925.3.peg.225

13. Decanoyl acyl carrier protein malonyl CoA C acyltransferasedecarboxylating oxoacyl and enoyl reducing, EC 1.3.1.9, 2.3.1.86
   NADH + 2 H+ + (2E)-Decenoyl-[acp] => NAD + Decanoyl-ACP  (cytosol_0)
   Genes: fig|1382925.3.peg.218

14. Butyryl acyl carrier protein malonyl CoA C acyltransferasedecarboxylating oxoacyl and enoyl reducing, EC 1.3.1.9, 2.3.1.86
   NADH + 2 H+ + But-2-enoyl-[acyl-carrier protein] => NAD + Butyryl-ACP  (cytosol_0)
   Genes: fig|1382925.3.peg.218

15. rxn07579, EC 1.3.1.-, 1.3.1.9
   NADH + H+ + (2E)-Octadecenoyl-[acp] <=> NAD + Stearoyl-[acyl-carrier protein]  (cytosol_0)
   Genes: fig|1382925.3.peg.218

16. Octanoyl acyl carrier protein malonyl CoA C acyltransferasedecarboxylating oxoacyl and enoyl reducing, EC 1.3.1.9, 2.3.1.86
   NADH + H+ + (2E)-Octenoyl-[acp] => NAD + Octanoyl-ACP  (cytosol_0)
   Genes: fig|1382925.3.peg.218

17. Hexadecanoyl acyl carrier protein malonyl CoA C acyltransferasedecarboxylating oxoacyl and enoyl reducing, EC 1.3.1.9, 2.3.1.86
   NADH + H+ + (2E)-Hexadecenoyl-[acp] => NAD + hexadecanoyl-acp  (cytosol_0)
   Genes: fig|1382925.3.peg.218

18. Tetradecanoyl acyl carrier protein malonyl CoA C acyltransferasedecarboxylating oxoacyl and enoyl reducing, EC 1.3.1.9, 2.3.1.86
   NADH + 2 H+ + (2E)-Tetradecenoyl-[acp] => NAD + Myristoyl-ACP  (cytosol_0)
   Genes: fig|1382925.3.peg.218

19. Hexanoyl acyl carrier protein malonyl CoA C acyltransferasedecarboxylating oxoacyl and enoyl reducing, EC 1.3.1.9, 2.3.1.86
   NADH + H+ + (2E)-Hexenoyl-[acp] => NAD + Hexanoyl-ACP  (cytosol_0)
   Genes: fig|1382925.3.peg.218

Genes: fig|1382925.3.peg.225, fig|1382925.3.peg.582, fig|1382925.3.peg.218, fig|1382925.3.peg.107

Subsystem: Fatty acid biosynthesis